Methylglyoxal metabolism in Saccharomyces cerevisiae S288C
Subsystem of The Consensus Genome-Scale Metabolic Model of Yeast (uditakankananonononono/weird-11-ai-evolved-biofactories), a genome-scale metabolic model of Saccharomyces cerevisiae S288C. It holds 6 reactions and 6 genes.

1. Putative aryl-alcohol dehydrogenase AAD3 (EC 1.1.1.-) (r_4175)
   NAD + 3-chlorobenzyl alcohol <-> H+ + NADH + 3-chlorobenzaldehyde  (cytoplasm)
   Genes: AAD3 or AAD4 or AAD10 or AAD14 or AAD15 or YPL088W
   Note: added after new annotation (PR #142)

2. Putative aryl-alcohol dehydrogenase AAD3 (EC 1.1.1.-) (r_4176)
   NAD + 3-hydroxybenzyl alcohol <-> H+ + NADH + 3-hydroxybenzaldehyde  (cytoplasm)
   Genes: AAD3 or AAD4 or AAD10 or AAD14 or AAD15 or YPL088W
   Note: added after new annotation (PR #142)

3. Putative aryl-alcohol dehydrogenase AAD3 (EC 1.1.1.-) (r_4177)
   NAD + 3-methylbenzyl alcohol <-> H+ + NADH + 3-methylbenzaldehyde  (cytoplasm)
   Genes: AAD3 or AAD4 or AAD10 or AAD14 or AAD15 or YPL088W
   KEGG R05347; MetaNetX MNXR94914
   Note: added after new annotation (PR #142)

4. Putative aryl-alcohol dehydrogenase AAD3 (EC 1.1.1.-) (r_4178)
   NAD + 4-isopropylbenzyl alcohol <-> H+ + NADH + p-cumic aldehyde  (cytoplasm)
   Genes: AAD3 or AAD4 or AAD10 or AAD14 or AAD15 or YPL088W
   Note: added after new annotation (PR #142)

5. Putative aryl-alcohol dehydrogenase AAD3 (EC 1.1.1.-) (r_4179)
   NAD + 4-methylbenzyl alcohol <-> H+ + NADH + 4-methylbenzaldehyde  (cytoplasm)
   Genes: AAD3 or AAD4 or AAD10 or AAD14 or AAD15 or YPL088W
   Note: added after new annotation (PR #142)

6. Benzyl alcohol:NAD+ oxidoreductase (r_4180), EC 1.1.1.-
   NAD + benzyl alcohol <-> H+ + NADH + benzaldehyde  (cytoplasm)
   Genes: AAD3 or AAD4 or AAD10 or AAD14 or AAD15 or YPL088W
   KEGG R01763; MetaNetX MNXR96362
   Note: added after new annotation (PR #142)

Genes: AAD3, AAD4, AAD10, AAD14, AAD15, YPL088W